One subsystem of filtered-Reactions.tbl (DriesClose/Validation-PaRMMoSaHN), a genome-scale metabolic model of an organism or community that the file does not name: 7 reactions and 2 genes.

reaction | equation | compartment | EC | gene rule | PMID
pyruvate:pyruvate acetaldehydetransferase (decarboxylating) | 2 Pyruvate + H+ → CO2 + ALCTT | cytosol | 2.2.1.6, 4.1.3.18 | BPNJPA_04755 or BPNJPA_09125 | -
2-Acetolactate pyruvate-lyase (carboxylating) | ALCTT + TPP ⇌ Pyruvate + 2-Hydroxyethyl-ThPP | cytosol | 2.2.1.6, 4.1.3.18 | BPNJPA_04755 or BPNJPA_09125 | -
pyruvate:thiamin diphosphate acetaldehydetransferase (decarboxylating) | Pyruvate + H+ + TPP → CO2 + 2-Hydroxyethyl-ThPP | cytosol | 2.2.1.6, 4.1.3.18 | BPNJPA_04755 or BPNJPA_09125 | -
(S)-2-Aceto-2-hydroxybutanoate pyruvate-lyase (carboxylating) | 2-Hydroxyethyl-ThPP + 2-Oxobutyrate ⇌ TPP + 2-Aceto-2-hydroxybutanoate | cytosol | 2.2.1.6, 4.1.3.18 | BPNJPA_04755 or BPNJPA_09125 | -
(S)-2-Acetolactate pyruvate-lyase (carboxylating) | TPP + (2S)-2-hydroxy-2-methyl-3-oxobutanoate ⇌ Pyruvate + 2-Hydroxyethyl-ThPP | cytosol | 2.2.1.6, 4.1.3.18 | BPNJPA_04755 or BPNJPA_09125 | -
pyruvate:2-oxobutanoate acetaldehydetransferase (decarboxylating) | Pyruvate + H+ + 2-Oxobutyrate → CO2 + 2-Aceto-2-hydroxybutanoate | cytosol | 2.2.1.6, 4.1.3.18 | BPNJPA_04755 or BPNJPA_09125 | -
pyruvate:pyruvate acetaldehydetransferase (decarboxylating) | 2 Pyruvate + H+ → CO2 + (2S)-2-hydroxy-2-methyl-3-oxobutanoate | cytosol | 2.2.1.6, 4.1.3.18 | BPNJPA_04755 or BPNJPA_09125 | -

Genes: BPNJPA_04755, BPNJPA_09125

Subsystem: pyruvate fermentation to (R)-acetoin II